Lightreactions in an organism or community that the file does not name (part 23 of 52)
Subsystem of Model Exported from COBRA Toolbox (emilpaulitz/PCM), a genome-scale metabolic model of an organism or community that the file does not name. It holds 1629 reactions and 110 genes.

909. photosystem II (PSII_h_EXP_337), EC 1.10.3.9
   2 H2O, water [chloroplast] + 4 H+, proton [chloroplast] + 4 Photon [chloroplast] + 2 Plastoquinone-9 [chloroplast] + 0.0101535 prot_G00236 [chloroplast] + 0.00851752 prot_G00247 [chloroplast] + 0.0043989 prot_G00294 [chloroplast] + 0.00585607 prot_G00357 [chloroplast] + 0.00411388 prot_G00602 [chloroplast] + 0.00354605 prot_G00645 [chloroplast] + 0.00334461 prot_G00899 [chloroplast] + 0.00747528 prot_G01087 [chloroplast] + 0.0106338 prot_G01424 [chloroplast] + 0.0170967 prot_G01637 [chloroplast] + 0.0118793 prot_G01662 [chloroplast] + 0.0033811 prot_G01673 [chloroplast] + 0.0266649 prot_G01737 [chloroplast] + 0.0144323 prot_P56761 [chloroplast] + 0.00342562 prot_P56779 [chloroplast] + 0.00150243 prot_P56781 [chloroplast] + 0.0025454 prot_P56782 [chloroplast] + 0.00239724 prot_P56790 [chloroplast] + 0.00163125 prot_P60129 [chloroplast] + 0.00139477 prot_P61839 [chloroplast] + 0.00161446 prot_P62095 [chloroplast] + 0.00152104 prot_P62100 [chloroplast] + 0.00138054 prot_P62109 [chloroplast] + 0.00172321 prot_P62113 [chloroplast] → O2, oxygen [chloroplast] + 4 H+, proton [thylakoidLumen] + 2 Plastoquinol-9 [chloroplast]
   Genes: ATSah_0_CG10150 and ATSah_0_CG10660 and ATSah_0_CG10980 and ATSah_0_CG11100 and ATSah_0_1G15510 and ATSah_0_1G42560 and ATSah_0_1G60130 and ATSah_0_1G70900 and ATSah_0_2G15380 and ATSah_0_2G30860 and ATSah_0_3G30240 and ATSah_0_4G14820 and ATSah_0_5G64760 and AtCg00070 and AtCg00080 and AtCg00220 and AtCg00270 and AtCg00300 and AtCg00550 and AtCg00560 and AtCg00570 and AtCg00580 and AtCg00690 and AtCg00700

910. photosystem II (PSII_h_EXP_338), EC 1.10.3.9
   2 H2O, water [chloroplast] + 4 H+, proton [chloroplast] + 4 Photon [chloroplast] + 2 Plastoquinone-9 [chloroplast] + 0.0101535 prot_G00236 [chloroplast] + 0.00851752 prot_G00247 [chloroplast] + 0.0043989 prot_G00294 [chloroplast] + 0.00585607 prot_G00357 [chloroplast] + 0.00411388 prot_G00602 [chloroplast] + 0.00354605 prot_G00645 [chloroplast] + 0.00334461 prot_G00899 [chloroplast] + 0.00747528 prot_G01087 [chloroplast] + 0.0106338 prot_G01424 [chloroplast] + 0.0170967 prot_G01606 [chloroplast] + 0.0033811 prot_G01673 [chloroplast] + 0.0118793 prot_G01704 [chloroplast] + 0.0266649 prot_G01737 [chloroplast] + 0.0144323 prot_P56761 [chloroplast] + 0.00342562 prot_P56779 [chloroplast] + 0.00150243 prot_P56781 [chloroplast] + 0.0025454 prot_P56782 [chloroplast] + 0.00239724 prot_P56790 [chloroplast] + 0.00163125 prot_P60129 [chloroplast] + 0.00139477 prot_P61839 [chloroplast] + 0.00161446 prot_P62095 [chloroplast] + 0.00152104 prot_P62100 [chloroplast] + 0.00138054 prot_P62109 [chloroplast] + 0.00172321 prot_P62113 [chloroplast] → O2, oxygen [chloroplast] + 4 H+, proton [thylakoidLumen] + 2 Plastoquinol-9 [chloroplast]
   Genes: ATSah_0_CG10040 and ATSah_0_CG10660 and ATSah_0_CG11090 and ATSah_0_CG11100 and ATSah_0_1G15510 and ATSah_0_1G42560 and ATSah_0_1G60130 and ATSah_0_1G70900 and ATSah_0_2G15380 and ATSah_0_2G30860 and ATSah_0_3G30240 and ATSah_0_4G14820 and ATSah_0_5G64760 and AtCg00070 and AtCg00080 and AtCg00220 and AtCg00270 and AtCg00300 and AtCg00550 and AtCg00560 and AtCg00570 and AtCg00580 and AtCg00690 and AtCg00700

911. photosystem II (PSII_h_EXP_339), EC 1.10.3.9
   2 H2O, water [chloroplast] + 4 H+, proton [chloroplast] + 4 Photon [chloroplast] + 2 Plastoquinone-9 [chloroplast] + 0.0101535 prot_G00236 [chloroplast] + 0.00851752 prot_G00247 [chloroplast] + 0.0043989 prot_G00294 [chloroplast] + 0.00585607 prot_G00357 [chloroplast] + 0.00411388 prot_G00602 [chloroplast] + 0.00354605 prot_G00645 [chloroplast] + 0.00334461 prot_G00899 [chloroplast] + 0.00747528 prot_G01087 [chloroplast] + 0.0106338 prot_G01424 [chloroplast] + 0.0170967 prot_G01606 [chloroplast] + 0.0266649 prot_G01623 [chloroplast] + 0.0115563 prot_G01681 [chloroplast] + 0.0033811 prot_G01701 [chloroplast] + 0.0144323 prot_P56761 [chloroplast] + 0.00342562 prot_P56779 [chloroplast] + 0.00150243 prot_P56781 [chloroplast] + 0.0025454 prot_P56782 [chloroplast] + 0.00239724 prot_P56790 [chloroplast] + 0.00163125 prot_P60129 [chloroplast] + 0.00139477 prot_P61839 [chloroplast] + 0.00161446 prot_P62095 [chloroplast] + 0.00152104 prot_P62100 [chloroplast] + 0.00138054 prot_P62109 [chloroplast] + 0.00172321 prot_P62113 [chloroplast] → O2, oxygen [chloroplast] + 4 H+, proton [thylakoidLumen] + 2 Plastoquinol-9 [chloroplast]
   Genes: ATSah_0_CG10340 and ATSah_0_CG10560 and ATSah_0_CG10890 and ATSah_0_CG11090 and ATSah_0_1G15510 and ATSah_0_1G42560 and ATSah_0_1G60130 and ATSah_0_1G70900 and ATSah_0_2G15380 and ATSah_0_2G30860 and ATSah_0_3G30240 and ATSah_0_4G14820 and ATSah_0_5G64760 and AtCg00070 and AtCg00080 and AtCg00220 and AtCg00270 and AtCg00300 and AtCg00550 and AtCg00560 and AtCg00570 and AtCg00580 and AtCg00690 and AtCg00700

912. photosystem II (PSII_h_EXP_34), EC 1.10.3.9
   2 H2O, water [chloroplast] + 4 H+, proton [chloroplast] + 4 Photon [chloroplast] + 2 Plastoquinone-9 [chloroplast] + 0.0101535 prot_G00236 [chloroplast] + 0.00851752 prot_G00247 [chloroplast] + 0.0043989 prot_G00294 [chloroplast] + 0.00585607 prot_G00357 [chloroplast] + 0.00411388 prot_G00602 [chloroplast] + 0.00354605 prot_G00645 [chloroplast] + 0.00334461 prot_G00899 [chloroplast] + 0.00721216 prot_G00996 [chloroplast] + 0.0106338 prot_G01424 [chloroplast] + 0.0266649 prot_G01579 [chloroplast] + 0.0033811 prot_G01673 [chloroplast] + 0.0170967 prot_G01712 [chloroplast] + 0.0118793 prot_G01719 [chloroplast] + 0.0144323 prot_P56761 [chloroplast] + 0.00342562 prot_P56779 [chloroplast] + 0.00150243 prot_P56781 [chloroplast] + 0.0025454 prot_P56782 [chloroplast] + 0.00239724 prot_P56790 [chloroplast] + 0.00163125 prot_P60129 [chloroplast] + 0.00139477 prot_P61839 [chloroplast] + 0.00161446 prot_P62095 [chloroplast] + 0.00152104 prot_P62100 [chloroplast] + 0.00138054 prot_P62109 [chloroplast] + 0.00172321 prot_P62113 [chloroplast] → O2, oxygen [chloroplast] + 4 H+, proton [thylakoidLumen] + 2 Plastoquinol-9 [chloroplast]
   Genes: ATSah_0_CG10480 and ATSah_0_CG10880 and ATSah_0_CG11100 and ATSah_0_CG11620 and ATSah_0_1G15510 and ATSah_0_1G42560 and ATSah_0_1G60130 and ATSah_0_1G70900 and ATSah_0_2G15380 and ATSah_0_2G30860 and ATSah_0_3G30240 and ATSah_0_4G29200 and ATSah_0_5G64760 and AtCg00070 and AtCg00080 and AtCg00220 and AtCg00270 and AtCg00300 and AtCg00550 and AtCg00560 and AtCg00570 and AtCg00580 and AtCg00690 and AtCg00700

913. photosystem II (PSII_h_EXP_340), EC 1.10.3.9
   2 H2O, water [chloroplast] + 4 H+, proton [chloroplast] + 4 Photon [chloroplast] + 2 Plastoquinone-9 [chloroplast] + 0.0101535 prot_G00236 [chloroplast] + 0.00851752 prot_G00247 [chloroplast] + 0.0043989 prot_G00294 [chloroplast] + 0.00585607 prot_G00357 [chloroplast] + 0.00411388 prot_G00602 [chloroplast] + 0.00354605 prot_G00645 [chloroplast] + 0.00334461 prot_G00899 [chloroplast] + 0.00747528 prot_G01087 [chloroplast] + 0.0106338 prot_G01424 [chloroplast] + 0.0266649 prot_G01623 [chloroplast] + 0.0033811 prot_G01673 [chloroplast] + 0.0115563 prot_G01681 [chloroplast] + 0.0170967 prot_G01712 [chloroplast] + 0.0144323 prot_P56761 [chloroplast] + 0.00342562 prot_P56779 [chloroplast] + 0.00150243 prot_P56781 [chloroplast] + 0.0025454 prot_P56782 [chloroplast] + 0.00239724 prot_P56790 [chloroplast] + 0.00163125 prot_P60129 [chloroplast] + 0.00139477 prot_P61839 [chloroplast] + 0.00161446 prot_P62095 [chloroplast] + 0.00152104 prot_P62100 [chloroplast] + 0.00138054 prot_P62109 [chloroplast] + 0.00172321 prot_P62113 [chloroplast] → O2, oxygen [chloroplast] + 4 H+, proton [thylakoidLumen] + 2 Plastoquinol-9 [chloroplast]
   Genes: ATSah_0_CG10340 and ATSah_0_CG10560 and ATSah_0_CG10880 and ATSah_0_CG11100 and ATSah_0_1G15510 and ATSah_0_1G42560 and ATSah_0_1G60130 and ATSah_0_1G70900 and ATSah_0_2G15380 and ATSah_0_2G30860 and ATSah_0_3G30240 and ATSah_0_4G14820 and ATSah_0_5G64760 and AtCg00070 and AtCg00080 and AtCg00220 and AtCg00270 and AtCg00300 and AtCg00550 and AtCg00560 and AtCg00570 and AtCg00580 and AtCg00690 and AtCg00700

914. photosystem II (PSII_h_EXP_341), EC 1.10.3.9
   2 H2O, water [chloroplast] + 4 H+, proton [chloroplast] + 4 Photon [chloroplast] + 2 Plastoquinone-9 [chloroplast] + 0.0101535 prot_G00236 [chloroplast] + 0.00851752 prot_G00247 [chloroplast] + 0.0043989 prot_G00294 [chloroplast] + 0.00585607 prot_G00357 [chloroplast] + 0.00411388 prot_G00602 [chloroplast] + 0.00354605 prot_G00645 [chloroplast] + 0.00334461 prot_G00899 [chloroplast] + 0.00747528 prot_G01087 [chloroplast] + 0.0106338 prot_G01424 [chloroplast] + 0.0170967 prot_G01637 [chloroplast] + 0.0115563 prot_G01681 [chloroplast] + 0.0033811 prot_G01701 [chloroplast] + 0.0266649 prot_G01737 [chloroplast] + 0.0144323 prot_P56761 [chloroplast] + 0.00342562 prot_P56779 [chloroplast] + 0.00150243 prot_P56781 [chloroplast] + 0.0025454 prot_P56782 [chloroplast] + 0.00239724 prot_P56790 [chloroplast] + 0.00163125 prot_P60129 [chloroplast] + 0.00139477 prot_P61839 [chloroplast] + 0.00161446 prot_P62095 [chloroplast] + 0.00152104 prot_P62100 [chloroplast] + 0.00138054 prot_P62109 [chloroplast] + 0.00172321 prot_P62113 [chloroplast] → O2, oxygen [chloroplast] + 4 H+, proton [thylakoidLumen] + 2 Plastoquinol-9 [chloroplast]
   Genes: ATSah_0_CG10340 and ATSah_0_CG10660 and ATSah_0_CG10890 and ATSah_0_CG10980 and ATSah_0_1G15510 and ATSah_0_1G42560 and ATSah_0_1G60130 and ATSah_0_1G70900 and ATSah_0_2G15380 and ATSah_0_2G30860 and ATSah_0_3G30240 and ATSah_0_4G14820 and ATSah_0_5G64760 and AtCg00070 and AtCg00080 and AtCg00220 and AtCg00270 and AtCg00300 and AtCg00550 and AtCg00560 and AtCg00570 and AtCg00580 and AtCg00690 and AtCg00700

915. photosystem II (PSII_h_EXP_342), EC 1.10.3.9
   2 H2O, water [chloroplast] + 4 H+, proton [chloroplast] + 4 Photon [chloroplast] + 2 Plastoquinone-9 [chloroplast] + 0.0101535 prot_G00236 [chloroplast] + 0.00851752 prot_G00247 [chloroplast] + 0.0043989 prot_G00294 [chloroplast] + 0.00585607 prot_G00357 [chloroplast] + 0.00411388 prot_G00602 [chloroplast] + 0.00354605 prot_G00645 [chloroplast] + 0.00334461 prot_G00899 [chloroplast] + 0.00747528 prot_G01087 [chloroplast] + 0.0106338 prot_G01424 [chloroplast] + 0.0033811 prot_G01591 [chloroplast] + 0.0115563 prot_G01681 [chloroplast] + 0.0170967 prot_G01712 [chloroplast] + 0.0266649 prot_G01737 [chloroplast] + 0.0144323 prot_P56761 [chloroplast] + 0.00342562 prot_P56779 [chloroplast] + 0.00150243 prot_P56781 [chloroplast] + 0.0025454 prot_P56782 [chloroplast] + 0.00239724 prot_P56790 [chloroplast] + 0.00163125 prot_P60129 [chloroplast] + 0.00139477 prot_P61839 [chloroplast] + 0.00161446 prot_P62095 [chloroplast] + 0.00152104 prot_P62100 [chloroplast] + 0.00138054 prot_P62109 [chloroplast] + 0.00172321 prot_P62113 [chloroplast] → O2, oxygen [chloroplast] + 4 H+, proton [thylakoidLumen] + 2 Plastoquinol-9 [chloroplast]
   Genes: ATSah_0_CG10340 and ATSah_0_CG10660 and ATSah_0_CG10880 and ATSah_0_CG10990 and ATSah_0_1G15510 and ATSah_0_1G42560 and ATSah_0_1G60130 and ATSah_0_1G70900 and ATSah_0_2G15380 and ATSah_0_2G30860 and ATSah_0_3G30240 and ATSah_0_4G14820 and ATSah_0_5G64760 and AtCg00070 and AtCg00080 and AtCg00220 and AtCg00270 and AtCg00300 and AtCg00550 and AtCg00560 and AtCg00570 and AtCg00580 and AtCg00690 and AtCg00700

916. photosystem II (PSII_h_EXP_343), EC 1.10.3.9
   2 H2O, water [chloroplast] + 4 H+, proton [chloroplast] + 4 Photon [chloroplast] + 2 Plastoquinone-9 [chloroplast] + 0.0101535 prot_G00236 [chloroplast] + 0.00851752 prot_G00247 [chloroplast] + 0.0043989 prot_G00294 [chloroplast] + 0.00585607 prot_G00357 [chloroplast] + 0.00411388 prot_G00602 [chloroplast] + 0.00354605 prot_G00645 [chloroplast] + 0.00334461 prot_G00899 [chloroplast] + 0.00747528 prot_G01087 [chloroplast] + 0.0106338 prot_G01424 [chloroplast] + 0.0033811 prot_G01591 [chloroplast] + 0.0266649 prot_G01623 [chloroplast] + 0.0170967 prot_G01637 [chloroplast] + 0.0115563 prot_G01681 [chloroplast] + 0.0144323 prot_P56761 [chloroplast] + 0.00342562 prot_P56779 [chloroplast] + 0.00150243 prot_P56781 [chloroplast] + 0.0025454 prot_P56782 [chloroplast] + 0.00239724 prot_P56790 [chloroplast] + 0.00163125 prot_P60129 [chloroplast] + 0.00139477 prot_P61839 [chloroplast] + 0.00161446 prot_P62095 [chloroplast] + 0.00152104 prot_P62100 [chloroplast] + 0.00138054 prot_P62109 [chloroplast] + 0.00172321 prot_P62113 [chloroplast] → O2, oxygen [chloroplast] + 4 H+, proton [thylakoidLumen] + 2 Plastoquinol-9 [chloroplast]
   Genes: ATSah_0_CG10340 and ATSah_0_CG10560 and ATSah_0_CG10980 and ATSah_0_CG10990 and ATSah_0_1G15510 and ATSah_0_1G42560 and ATSah_0_1G60130 and ATSah_0_1G70900 and ATSah_0_2G15380 and ATSah_0_2G30860 and ATSah_0_3G30240 and ATSah_0_4G14820 and ATSah_0_5G64760 and AtCg00070 and AtCg00080 and AtCg00220 and AtCg00270 and AtCg00300 and AtCg00550 and AtCg00560 and AtCg00570 and AtCg00580 and AtCg00690 and AtCg00700

917. photosystem II (PSII_h_EXP_344), EC 1.10.3.9
   2 H2O, water [chloroplast] + 4 H+, proton [chloroplast] + 4 Photon [chloroplast] + 2 Plastoquinone-9 [chloroplast] + 0.0101535 prot_G00236 [chloroplast] + 0.00851752 prot_G00247 [chloroplast] + 0.0043989 prot_G00294 [chloroplast] + 0.00585607 prot_G00357 [chloroplast] + 0.00411388 prot_G00602 [chloroplast] + 0.00354605 prot_G00645 [chloroplast] + 0.00334461 prot_G00899 [chloroplast] + 0.00747528 prot_G01087 [chloroplast] + 0.0106338 prot_G01424 [chloroplast] + 0.0033811 prot_G01591 [chloroplast] + 0.0170967 prot_G01606 [chloroplast] + 0.0118793 prot_G01662 [chloroplast] + 0.0266649 prot_G01722 [chloroplast] + 0.0144323 prot_P56761 [chloroplast] + 0.00342562 prot_P56779 [chloroplast] + 0.00150243 prot_P56781 [chloroplast] + 0.0025454 prot_P56782 [chloroplast] + 0.00239724 prot_P56790 [chloroplast] + 0.00163125 prot_P60129 [chloroplast] + 0.00139477 prot_P61839 [chloroplast] + 0.00161446 prot_P62095 [chloroplast] + 0.00152104 prot_P62100 [chloroplast] + 0.00138054 prot_P62109 [chloroplast] + 0.00172321 prot_P62113 [chloroplast] → O2, oxygen [chloroplast] + 4 H+, proton [thylakoidLumen] + 2 Plastoquinol-9 [chloroplast]
   Genes: ATSah_0_CG10150 and ATSah_0_CG10620 and ATSah_0_CG10990 and ATSah_0_CG11090 and ATSah_0_1G15510 and ATSah_0_1G42560 and ATSah_0_1G60130 and ATSah_0_1G70900 and ATSah_0_2G15380 and ATSah_0_2G30860 and ATSah_0_3G30240 and ATSah_0_4G14820 and ATSah_0_5G64760 and AtCg00070 and AtCg00080 and AtCg00220 and AtCg00270 and AtCg00300 and AtCg00550 and AtCg00560 and AtCg00570 and AtCg00580 and AtCg00690 and AtCg00700

918. photosystem II (PSII_h_EXP_345), EC 1.10.3.9
   2 H2O, water [chloroplast] + 4 H+, proton [chloroplast] + 4 Photon [chloroplast] + 2 Plastoquinone-9 [chloroplast] + 0.0101535 prot_G00236 [chloroplast] + 0.00851752 prot_G00247 [chloroplast] + 0.0043989 prot_G00294 [chloroplast] + 0.00585607 prot_G00357 [chloroplast] + 0.00411388 prot_G00602 [chloroplast] + 0.00354605 prot_G00645 [chloroplast] + 0.00334461 prot_G00899 [chloroplast] + 0.00747528 prot_G01087 [chloroplast] + 0.0106338 prot_G01424 [chloroplast] + 0.0170967 prot_G01637 [chloroplast] + 0.0118793 prot_G01662 [chloroplast] + 0.0033811 prot_G01673 [chloroplast] + 0.0266649 prot_G01722 [chloroplast] + 0.0144323 prot_P56761 [chloroplast] + 0.00342562 prot_P56779 [chloroplast] + 0.00150243 prot_P56781 [chloroplast] + 0.0025454 prot_P56782 [chloroplast] + 0.00239724 prot_P56790 [chloroplast] + 0.00163125 prot_P60129 [chloroplast] + 0.00139477 prot_P61839 [chloroplast] + 0.00161446 prot_P62095 [chloroplast] + 0.00152104 prot_P62100 [chloroplast] + 0.00138054 prot_P62109 [chloroplast] + 0.00172321 prot_P62113 [chloroplast] → O2, oxygen [chloroplast] + 4 H+, proton [thylakoidLumen] + 2 Plastoquinol-9 [chloroplast]
   Genes: ATSah_0_CG10150 and ATSah_0_CG10620 and ATSah_0_CG10980 and ATSah_0_CG11100 and ATSah_0_1G15510 and ATSah_0_1G42560 and ATSah_0_1G60130 and ATSah_0_1G70900 and ATSah_0_2G15380 and ATSah_0_2G30860 and ATSah_0_3G30240 and ATSah_0_4G14820 and ATSah_0_5G64760 and AtCg00070 and AtCg00080 and AtCg00220 and AtCg00270 and AtCg00300 and AtCg00550 and AtCg00560 and AtCg00570 and AtCg00580 and AtCg00690 and AtCg00700

919. photosystem II (PSII_h_EXP_346), EC 1.10.3.9
   2 H2O, water [chloroplast] + 4 H+, proton [chloroplast] + 4 Photon [chloroplast] + 2 Plastoquinone-9 [chloroplast] + 0.0101535 prot_G00236 [chloroplast] + 0.00851752 prot_G00247 [chloroplast] + 0.0043989 prot_G00294 [chloroplast] + 0.00585607 prot_G00357 [chloroplast] + 0.00411388 prot_G00602 [chloroplast] + 0.00354605 prot_G00645 [chloroplast] + 0.00334461 prot_G00899 [chloroplast] + 0.00747528 prot_G01087 [chloroplast] + 0.0106338 prot_G01424 [chloroplast] + 0.0170967 prot_G01606 [chloroplast] + 0.0033811 prot_G01673 [chloroplast] + 0.0118793 prot_G01704 [chloroplast] + 0.0266649 prot_G01722 [chloroplast] + 0.0144323 prot_P56761 [chloroplast] + 0.00342562 prot_P56779 [chloroplast] + 0.00150243 prot_P56781 [chloroplast] + 0.0025454 prot_P56782 [chloroplast] + 0.00239724 prot_P56790 [chloroplast] + 0.00163125 prot_P60129 [chloroplast] + 0.00139477 prot_P61839 [chloroplast] + 0.00161446 prot_P62095 [chloroplast] + 0.00152104 prot_P62100 [chloroplast] + 0.00138054 prot_P62109 [chloroplast] + 0.00172321 prot_P62113 [chloroplast] → O2, oxygen [chloroplast] + 4 H+, proton [thylakoidLumen] + 2 Plastoquinol-9 [chloroplast]
   Genes: ATSah_0_CG10040 and ATSah_0_CG10620 and ATSah_0_CG11090 and ATSah_0_CG11100 and ATSah_0_1G15510 and ATSah_0_1G42560 and ATSah_0_1G60130 and ATSah_0_1G70900 and ATSah_0_2G15380 and ATSah_0_2G30860 and ATSah_0_3G30240 and ATSah_0_4G14820 and ATSah_0_5G64760 and AtCg00070 and AtCg00080 and AtCg00220 and AtCg00270 and AtCg00300 and AtCg00550 and AtCg00560 and AtCg00570 and AtCg00580 and AtCg00690 and AtCg00700

920. photosystem II (PSII_h_EXP_347), EC 1.10.3.9
   2 H2O, water [chloroplast] + 4 H+, proton [chloroplast] + 4 Photon [chloroplast] + 2 Plastoquinone-9 [chloroplast] + 0.0101535 prot_G00236 [chloroplast] + 0.00851752 prot_G00247 [chloroplast] + 0.0043989 prot_G00294 [chloroplast] + 0.00585607 prot_G00357 [chloroplast] + 0.00411388 prot_G00602 [chloroplast] + 0.00354605 prot_G00645 [chloroplast] + 0.00334461 prot_G00899 [chloroplast] + 0.00747528 prot_G01087 [chloroplast] + 0.0106338 prot_G01424 [chloroplast] + 0.0170967 prot_G01637 [chloroplast] + 0.0115563 prot_G01681 [chloroplast] + 0.0033811 prot_G01701 [chloroplast] + 0.0266649 prot_G01722 [chloroplast] + 0.0144323 prot_P56761 [chloroplast] + 0.00342562 prot_P56779 [chloroplast] + 0.00150243 prot_P56781 [chloroplast] + 0.0025454 prot_P56782 [chloroplast] + 0.00239724 prot_P56790 [chloroplast] + 0.00163125 prot_P60129 [chloroplast] + 0.00139477 prot_P61839 [chloroplast] + 0.00161446 prot_P62095 [chloroplast] + 0.00152104 prot_P62100 [chloroplast] + 0.00138054 prot_P62109 [chloroplast] + 0.00172321 prot_P62113 [chloroplast] → O2, oxygen [chloroplast] + 4 H+, proton [thylakoidLumen] + 2 Plastoquinol-9 [chloroplast]
   Genes: ATSah_0_CG10340 and ATSah_0_CG10620 and ATSah_0_CG10890 and ATSah_0_CG10980 and ATSah_0_1G15510 and ATSah_0_1G42560 and ATSah_0_1G60130 and ATSah_0_1G70900 and ATSah_0_2G15380 and ATSah_0_2G30860 and ATSah_0_3G30240 and ATSah_0_4G14820 and ATSah_0_5G64760 and AtCg00070 and AtCg00080 and AtCg00220 and AtCg00270 and AtCg00300 and AtCg00550 and AtCg00560 and AtCg00570 and AtCg00580 and AtCg00690 and AtCg00700

921. photosystem II (PSII_h_EXP_348), EC 1.10.3.9
   2 H2O, water [chloroplast] + 4 H+, proton [chloroplast] + 4 Photon [chloroplast] + 2 Plastoquinone-9 [chloroplast] + 0.0101535 prot_G00236 [chloroplast] + 0.00851752 prot_G00247 [chloroplast] + 0.0043989 prot_G00294 [chloroplast] + 0.00585607 prot_G00357 [chloroplast] + 0.00411388 prot_G00602 [chloroplast] + 0.00354605 prot_G00645 [chloroplast] + 0.00334461 prot_G00899 [chloroplast] + 0.00747528 prot_G01087 [chloroplast] + 0.0106338 prot_G01424 [chloroplast] + 0.0033811 prot_G01591 [chloroplast] + 0.0115563 prot_G01681 [chloroplast] + 0.0170967 prot_G01712 [chloroplast] + 0.0266649 prot_G01722 [chloroplast] + 0.0144323 prot_P56761 [chloroplast] + 0.00342562 prot_P56779 [chloroplast] + 0.00150243 prot_P56781 [chloroplast] + 0.0025454 prot_P56782 [chloroplast] + 0.00239724 prot_P56790 [chloroplast] + 0.00163125 prot_P60129 [chloroplast] + 0.00139477 prot_P61839 [chloroplast] + 0.00161446 prot_P62095 [chloroplast] + 0.00152104 prot_P62100 [chloroplast] + 0.00138054 prot_P62109 [chloroplast] + 0.00172321 prot_P62113 [chloroplast] → O2, oxygen [chloroplast] + 4 H+, proton [thylakoidLumen] + 2 Plastoquinol-9 [chloroplast]
   Genes: ATSah_0_CG10340 and ATSah_0_CG10620 and ATSah_0_CG10880 and ATSah_0_CG10990 and ATSah_0_1G15510 and ATSah_0_1G42560 and ATSah_0_1G60130 and ATSah_0_1G70900 and ATSah_0_2G15380 and ATSah_0_2G30860 and ATSah_0_3G30240 and ATSah_0_4G14820 and ATSah_0_5G64760 and AtCg00070 and AtCg00080 and AtCg00220 and AtCg00270 and AtCg00300 and AtCg00550 and AtCg00560 and AtCg00570 and AtCg00580 and AtCg00690 and AtCg00700

922. photosystem II (PSII_h_EXP_349), EC 1.10.3.9
   2 H2O, water [chloroplast] + 4 H+, proton [chloroplast] + 4 Photon [chloroplast] + 2 Plastoquinone-9 [chloroplast] + 0.0101535 prot_G00236 [chloroplast] + 0.00851752 prot_G00247 [chloroplast] + 0.0043989 prot_G00294 [chloroplast] + 0.00585607 prot_G00357 [chloroplast] + 0.00411388 prot_G00602 [chloroplast] + 0.00354605 prot_G00645 [chloroplast] + 0.00334461 prot_G00899 [chloroplast] + 0.00747528 prot_G01087 [chloroplast] + 0.0106338 prot_G01424 [chloroplast] + 0.0266649 prot_G01579 [chloroplast] + 0.0170967 prot_G01606 [chloroplast] + 0.0118793 prot_G01662 [chloroplast] + 0.0033811 prot_G01673 [chloroplast] + 0.0144323 prot_P56761 [chloroplast] + 0.00342562 prot_P56779 [chloroplast] + 0.00150243 prot_P56781 [chloroplast] + 0.0025454 prot_P56782 [chloroplast] + 0.00239724 prot_P56790 [chloroplast] + 0.00163125 prot_P60129 [chloroplast] + 0.00139477 prot_P61839 [chloroplast] + 0.00161446 prot_P62095 [chloroplast] + 0.00152104 prot_P62100 [chloroplast] + 0.00138054 prot_P62109 [chloroplast] + 0.00172321 prot_P62113 [chloroplast] → O2, oxygen [chloroplast] + 4 H+, proton [thylakoidLumen] + 2 Plastoquinol-9 [chloroplast]
   Genes: ATSah_0_CG10150 and ATSah_0_CG10480 and ATSah_0_CG11090 and ATSah_0_CG11100 and ATSah_0_1G15510 and ATSah_0_1G42560 and ATSah_0_1G60130 and ATSah_0_1G70900 and ATSah_0_2G15380 and ATSah_0_2G30860 and ATSah_0_3G30240 and ATSah_0_4G14820 and ATSah_0_5G64760 and AtCg00070 and AtCg00080 and AtCg00220 and AtCg00270 and AtCg00300 and AtCg00550 and AtCg00560 and AtCg00570 and AtCg00580 and AtCg00690 and AtCg00700

923. photosystem II (PSII_h_EXP_35), EC 1.10.3.9
   2 H2O, water [chloroplast] + 4 H+, proton [chloroplast] + 4 Photon [chloroplast] + 2 Plastoquinone-9 [chloroplast] + 0.0101535 prot_G00236 [chloroplast] + 0.00851752 prot_G00247 [chloroplast] + 0.0043989 prot_G00294 [chloroplast] + 0.00585607 prot_G00357 [chloroplast] + 0.00411388 prot_G00602 [chloroplast] + 0.00354605 prot_G00645 [chloroplast] + 0.00334461 prot_G00899 [chloroplast] + 0.00721216 prot_G00996 [chloroplast] + 0.0106338 prot_G01424 [chloroplast] + 0.0266649 prot_G01579 [chloroplast] + 0.0033811 prot_G01591 [chloroplast] + 0.0170967 prot_G01637 [chloroplast] + 0.0118793 prot_G01719 [chloroplast] + 0.0144323 prot_P56761 [chloroplast] + 0.00342562 prot_P56779 [chloroplast] + 0.00150243 prot_P56781 [chloroplast] + 0.0025454 prot_P56782 [chloroplast] + 0.00239724 prot_P56790 [chloroplast] + 0.00163125 prot_P60129 [chloroplast] + 0.00139477 prot_P61839 [chloroplast] + 0.00161446 prot_P62095 [chloroplast] + 0.00152104 prot_P62100 [chloroplast] + 0.00138054 prot_P62109 [chloroplast] + 0.00172321 prot_P62113 [chloroplast] → O2, oxygen [chloroplast] + 4 H+, proton [thylakoidLumen] + 2 Plastoquinol-9 [chloroplast]
   Genes: ATSah_0_CG10480 and ATSah_0_CG10980 and ATSah_0_CG10990 and ATSah_0_CG11620 and ATSah_0_1G15510 and ATSah_0_1G42560 and ATSah_0_1G60130 and ATSah_0_1G70900 and ATSah_0_2G15380 and ATSah_0_2G30860 and ATSah_0_3G30240 and ATSah_0_4G29200 and ATSah_0_5G64760 and AtCg00070 and AtCg00080 and AtCg00220 and AtCg00270 and AtCg00300 and AtCg00550 and AtCg00560 and AtCg00570 and AtCg00580 and AtCg00690 and AtCg00700

924. photosystem II (PSII_h_EXP_350), EC 1.10.3.9
   2 H2O, water [chloroplast] + 4 H+, proton [chloroplast] + 4 Photon [chloroplast] + 2 Plastoquinone-9 [chloroplast] + 0.0101535 prot_G00236 [chloroplast] + 0.00851752 prot_G00247 [chloroplast] + 0.0043989 prot_G00294 [chloroplast] + 0.00585607 prot_G00357 [chloroplast] + 0.00411388 prot_G00602 [chloroplast] + 0.00354605 prot_G00645 [chloroplast] + 0.00334461 prot_G00899 [chloroplast] + 0.00747528 prot_G01087 [chloroplast] + 0.0106338 prot_G01424 [chloroplast] + 0.0266649 prot_G01579 [chloroplast] + 0.0170967 prot_G01606 [chloroplast] + 0.0115563 prot_G01681 [chloroplast] + 0.0033811 prot_G01701 [chloroplast] + 0.0144323 prot_P56761 [chloroplast] + 0.00342562 prot_P56779 [chloroplast] + 0.00150243 prot_P56781 [chloroplast] + 0.0025454 prot_P56782 [chloroplast] + 0.00239724 prot_P56790 [chloroplast] + 0.00163125 prot_P60129 [chloroplast] + 0.00139477 prot_P61839 [chloroplast] + 0.00161446 prot_P62095 [chloroplast] + 0.00152104 prot_P62100 [chloroplast] + 0.00138054 prot_P62109 [chloroplast] + 0.00172321 prot_P62113 [chloroplast] → O2, oxygen [chloroplast] + 4 H+, proton [thylakoidLumen] + 2 Plastoquinol-9 [chloroplast]
   Genes: ATSah_0_CG10340 and ATSah_0_CG10480 and ATSah_0_CG10890 and ATSah_0_CG11090 and ATSah_0_1G15510 and ATSah_0_1G42560 and ATSah_0_1G60130 and ATSah_0_1G70900 and ATSah_0_2G15380 and ATSah_0_2G30860 and ATSah_0_3G30240 and ATSah_0_4G14820 and ATSah_0_5G64760 and AtCg00070 and AtCg00080 and AtCg00220 and AtCg00270 and AtCg00300 and AtCg00550 and AtCg00560 and AtCg00570 and AtCg00580 and AtCg00690 and AtCg00700

925. photosystem II (PSII_h_EXP_351), EC 1.10.3.9
   2 H2O, water [chloroplast] + 4 H+, proton [chloroplast] + 4 Photon [chloroplast] + 2 Plastoquinone-9 [chloroplast] + 0.0101535 prot_G00236 [chloroplast] + 0.00851752 prot_G00247 [chloroplast] + 0.0043989 prot_G00294 [chloroplast] + 0.00585607 prot_G00357 [chloroplast] + 0.00411388 prot_G00602 [chloroplast] + 0.00354605 prot_G00645 [chloroplast] + 0.00334461 prot_G00899 [chloroplast] + 0.00747528 prot_G01087 [chloroplast] + 0.0106338 prot_G01424 [chloroplast] + 0.0266649 prot_G01579 [chloroplast] + 0.0033811 prot_G01673 [chloroplast] + 0.0115563 prot_G01681 [chloroplast] + 0.0170967 prot_G01712 [chloroplast] + 0.0144323 prot_P56761 [chloroplast] + 0.00342562 prot_P56779 [chloroplast] + 0.00150243 prot_P56781 [chloroplast] + 0.0025454 prot_P56782 [chloroplast] + 0.00239724 prot_P56790 [chloroplast] + 0.00163125 prot_P60129 [chloroplast] + 0.00139477 prot_P61839 [chloroplast] + 0.00161446 prot_P62095 [chloroplast] + 0.00152104 prot_P62100 [chloroplast] + 0.00138054 prot_P62109 [chloroplast] + 0.00172321 prot_P62113 [chloroplast] → O2, oxygen [chloroplast] + 4 H+, proton [thylakoidLumen] + 2 Plastoquinol-9 [chloroplast]
   Genes: ATSah_0_CG10340 and ATSah_0_CG10480 and ATSah_0_CG10880 and ATSah_0_CG11100 and ATSah_0_1G15510 and ATSah_0_1G42560 and ATSah_0_1G60130 and ATSah_0_1G70900 and ATSah_0_2G15380 and ATSah_0_2G30860 and ATSah_0_3G30240 and ATSah_0_4G14820 and ATSah_0_5G64760 and AtCg00070 and AtCg00080 and AtCg00220 and AtCg00270 and AtCg00300 and AtCg00550 and AtCg00560 and AtCg00570 and AtCg00580 and AtCg00690 and AtCg00700

926. photosystem II (PSII_h_EXP_352), EC 1.10.3.9
   2 H2O, water [chloroplast] + 4 H+, proton [chloroplast] + 4 Photon [chloroplast] + 2 Plastoquinone-9 [chloroplast] + 0.0101535 prot_G00236 [chloroplast] + 0.00851752 prot_G00247 [chloroplast] + 0.0043989 prot_G00294 [chloroplast] + 0.00585607 prot_G00357 [chloroplast] + 0.00411388 prot_G00602 [chloroplast] + 0.00354605 prot_G00645 [chloroplast] + 0.00334461 prot_G00899 [chloroplast] + 0.00747528 prot_G01087 [chloroplast] + 0.0106338 prot_G01424 [chloroplast] + 0.0266649 prot_G01579 [chloroplast] + 0.0033811 prot_G01591 [chloroplast] + 0.0170967 prot_G01637 [chloroplast] + 0.0115563 prot_G01681 [chloroplast] + 0.0144323 prot_P56761 [chloroplast] + 0.00342562 prot_P56779 [chloroplast] + 0.00150243 prot_P56781 [chloroplast] + 0.0025454 prot_P56782 [chloroplast] + 0.00239724 prot_P56790 [chloroplast] + 0.00163125 prot_P60129 [chloroplast] + 0.00139477 prot_P61839 [chloroplast] + 0.00161446 prot_P62095 [chloroplast] + 0.00152104 prot_P62100 [chloroplast] + 0.00138054 prot_P62109 [chloroplast] + 0.00172321 prot_P62113 [chloroplast] → O2, oxygen [chloroplast] + 4 H+, proton [thylakoidLumen] + 2 Plastoquinol-9 [chloroplast]
   Genes: ATSah_0_CG10340 and ATSah_0_CG10480 and ATSah_0_CG10980 and ATSah_0_CG10990 and ATSah_0_1G15510 and ATSah_0_1G42560 and ATSah_0_1G60130 and ATSah_0_1G70900 and ATSah_0_2G15380 and ATSah_0_2G30860 and ATSah_0_3G30240 and ATSah_0_4G14820 and ATSah_0_5G64760 and AtCg00070 and AtCg00080 and AtCg00220 and AtCg00270 and AtCg00300 and AtCg00550 and AtCg00560 and AtCg00570 and AtCg00580 and AtCg00690 and AtCg00700

927. photosystem II (PSII_h_EXP_353), EC 1.10.3.9
   2 H2O, water [chloroplast] + 4 H+, proton [chloroplast] + 4 Photon [chloroplast] + 2 Plastoquinone-9 [chloroplast] + 0.0101535 prot_G00236 [chloroplast] + 0.00851752 prot_G00247 [chloroplast] + 0.0043989 prot_G00294 [chloroplast] + 0.00585607 prot_G00357 [chloroplast] + 0.00411388 prot_G00602 [chloroplast] + 0.00354605 prot_G00645 [chloroplast] + 0.00334461 prot_G00899 [chloroplast] + 0.00747528 prot_G01087 [chloroplast] + 0.0106338 prot_G01424 [chloroplast] + 0.0170967 prot_G01606 [chloroplast] + 0.0118793 prot_G01662 [chloroplast] + 0.0033811 prot_G01701 [chloroplast] + 0.0266649 prot_G01737 [chloroplast] + 0.0144323 prot_P56761 [chloroplast] + 0.00342562 prot_P56779 [chloroplast] + 0.00150243 prot_P56781 [chloroplast] + 0.0025454 prot_P56782 [chloroplast] + 0.00239724 prot_P56790 [chloroplast] + 0.00163125 prot_P60129 [chloroplast] + 0.00139477 prot_P61839 [chloroplast] + 0.00161446 prot_P62095 [chloroplast] + 0.00152104 prot_P62100 [chloroplast] + 0.00138054 prot_P62109 [chloroplast] + 0.00172321 prot_P62113 [chloroplast] → O2, oxygen [chloroplast] + 4 H+, proton [thylakoidLumen] + 2 Plastoquinol-9 [chloroplast]
   Genes: ATSah_0_CG10150 and ATSah_0_CG10660 and ATSah_0_CG10890 and ATSah_0_CG11090 and ATSah_0_1G15510 and ATSah_0_1G42560 and ATSah_0_1G60130 and ATSah_0_1G70900 and ATSah_0_2G15380 and ATSah_0_2G30860 and ATSah_0_3G30240 and ATSah_0_4G14820 and ATSah_0_5G64760 and AtCg00070 and AtCg00080 and AtCg00220 and AtCg00270 and AtCg00300 and AtCg00550 and AtCg00560 and AtCg00570 and AtCg00580 and AtCg00690 and AtCg00700

928. photosystem II (PSII_h_EXP_354), EC 1.10.3.9
   2 H2O, water [chloroplast] + 4 H+, proton [chloroplast] + 4 Photon [chloroplast] + 2 Plastoquinone-9 [chloroplast] + 0.0101535 prot_G00236 [chloroplast] + 0.00851752 prot_G00247 [chloroplast] + 0.0043989 prot_G00294 [chloroplast] + 0.00585607 prot_G00357 [chloroplast] + 0.00411388 prot_G00602 [chloroplast] + 0.00354605 prot_G00645 [chloroplast] + 0.00334461 prot_G00899 [chloroplast] + 0.00747528 prot_G01087 [chloroplast] + 0.0106338 prot_G01424 [chloroplast] + 0.0118793 prot_G01662 [chloroplast] + 0.0033811 prot_G01673 [chloroplast] + 0.0170967 prot_G01712 [chloroplast] + 0.0266649 prot_G01737 [chloroplast] + 0.0144323 prot_P56761 [chloroplast] + 0.00342562 prot_P56779 [chloroplast] + 0.00150243 prot_P56781 [chloroplast] + 0.0025454 prot_P56782 [chloroplast] + 0.00239724 prot_P56790 [chloroplast] + 0.00163125 prot_P60129 [chloroplast] + 0.00139477 prot_P61839 [chloroplast] + 0.00161446 prot_P62095 [chloroplast] + 0.00152104 prot_P62100 [chloroplast] + 0.00138054 prot_P62109 [chloroplast] + 0.00172321 prot_P62113 [chloroplast] → O2, oxygen [chloroplast] + 4 H+, proton [thylakoidLumen] + 2 Plastoquinol-9 [chloroplast]
   Genes: ATSah_0_CG10150 and ATSah_0_CG10660 and ATSah_0_CG10880 and ATSah_0_CG11100 and ATSah_0_1G15510 and ATSah_0_1G42560 and ATSah_0_1G60130 and ATSah_0_1G70900 and ATSah_0_2G15380 and ATSah_0_2G30860 and ATSah_0_3G30240 and ATSah_0_4G14820 and ATSah_0_5G64760 and AtCg00070 and AtCg00080 and AtCg00220 and AtCg00270 and AtCg00300 and AtCg00550 and AtCg00560 and AtCg00570 and AtCg00580 and AtCg00690 and AtCg00700

929. photosystem II (PSII_h_EXP_355), EC 1.10.3.9
   2 H2O, water [chloroplast] + 4 H+, proton [chloroplast] + 4 Photon [chloroplast] + 2 Plastoquinone-9 [chloroplast] + 0.0101535 prot_G00236 [chloroplast] + 0.00851752 prot_G00247 [chloroplast] + 0.0043989 prot_G00294 [chloroplast] + 0.00585607 prot_G00357 [chloroplast] + 0.00411388 prot_G00602 [chloroplast] + 0.00354605 prot_G00645 [chloroplast] + 0.00334461 prot_G00899 [chloroplast] + 0.00747528 prot_G01087 [chloroplast] + 0.0106338 prot_G01424 [chloroplast] + 0.0033811 prot_G01591 [chloroplast] + 0.0170967 prot_G01606 [chloroplast] + 0.0266649 prot_G01623 [chloroplast] + 0.0118793 prot_G01662 [chloroplast] + 0.0144323 prot_P56761 [chloroplast] + 0.00342562 prot_P56779 [chloroplast] + 0.00150243 prot_P56781 [chloroplast] + 0.0025454 prot_P56782 [chloroplast] + 0.00239724 prot_P56790 [chloroplast] + 0.00163125 prot_P60129 [chloroplast] + 0.00139477 prot_P61839 [chloroplast] + 0.00161446 prot_P62095 [chloroplast] + 0.00152104 prot_P62100 [chloroplast] + 0.00138054 prot_P62109 [chloroplast] + 0.00172321 prot_P62113 [chloroplast] → O2, oxygen [chloroplast] + 4 H+, proton [thylakoidLumen] + 2 Plastoquinol-9 [chloroplast]
   Genes: ATSah_0_CG10150 and ATSah_0_CG10560 and ATSah_0_CG10990 and ATSah_0_CG11090 and ATSah_0_1G15510 and ATSah_0_1G42560 and ATSah_0_1G60130 and ATSah_0_1G70900 and ATSah_0_2G15380 and ATSah_0_2G30860 and ATSah_0_3G30240 and ATSah_0_4G14820 and ATSah_0_5G64760 and AtCg00070 and AtCg00080 and AtCg00220 and AtCg00270 and AtCg00300 and AtCg00550 and AtCg00560 and AtCg00570 and AtCg00580 and AtCg00690 and AtCg00700

930. photosystem II (PSII_h_EXP_356), EC 1.10.3.9
   2 H2O, water [chloroplast] + 4 H+, proton [chloroplast] + 4 Photon [chloroplast] + 2 Plastoquinone-9 [chloroplast] + 0.0101535 prot_G00236 [chloroplast] + 0.00851752 prot_G00247 [chloroplast] + 0.0043989 prot_G00294 [chloroplast] + 0.00585607 prot_G00357 [chloroplast] + 0.00411388 prot_G00602 [chloroplast] + 0.00354605 prot_G00645 [chloroplast] + 0.00334461 prot_G00899 [chloroplast] + 0.00747528 prot_G01087 [chloroplast] + 0.0106338 prot_G01424 [chloroplast] + 0.0266649 prot_G01623 [chloroplast] + 0.0170967 prot_G01637 [chloroplast] + 0.0118793 prot_G01662 [chloroplast] + 0.0033811 prot_G01673 [chloroplast] + 0.0144323 prot_P56761 [chloroplast] + 0.00342562 prot_P56779 [chloroplast] + 0.00150243 prot_P56781 [chloroplast] + 0.0025454 prot_P56782 [chloroplast] + 0.00239724 prot_P56790 [chloroplast] + 0.00163125 prot_P60129 [chloroplast] + 0.00139477 prot_P61839 [chloroplast] + 0.00161446 prot_P62095 [chloroplast] + 0.00152104 prot_P62100 [chloroplast] + 0.00138054 prot_P62109 [chloroplast] + 0.00172321 prot_P62113 [chloroplast] → O2, oxygen [chloroplast] + 4 H+, proton [thylakoidLumen] + 2 Plastoquinol-9 [chloroplast]
   Genes: ATSah_0_CG10150 and ATSah_0_CG10560 and ATSah_0_CG10980 and ATSah_0_CG11100 and ATSah_0_1G15510 and ATSah_0_1G42560 and ATSah_0_1G60130 and ATSah_0_1G70900 and ATSah_0_2G15380 and ATSah_0_2G30860 and ATSah_0_3G30240 and ATSah_0_4G14820 and ATSah_0_5G64760 and AtCg00070 and AtCg00080 and AtCg00220 and AtCg00270 and AtCg00300 and AtCg00550 and AtCg00560 and AtCg00570 and AtCg00580 and AtCg00690 and AtCg00700

931. photosystem II (PSII_h_EXP_357), EC 1.10.3.9
   2 H2O, water [chloroplast] + 4 H+, proton [chloroplast] + 4 Photon [chloroplast] + 2 Plastoquinone-9 [chloroplast] + 0.0101535 prot_G00236 [chloroplast] + 0.00851752 prot_G00247 [chloroplast] + 0.0043989 prot_G00294 [chloroplast] + 0.00585607 prot_G00357 [chloroplast] + 0.00411388 prot_G00602 [chloroplast] + 0.00354605 prot_G00645 [chloroplast] + 0.00334461 prot_G00899 [chloroplast] + 0.00747528 prot_G01087 [chloroplast] + 0.0106338 prot_G01424 [chloroplast] + 0.0170967 prot_G01606 [chloroplast] + 0.0266649 prot_G01623 [chloroplast] + 0.0033811 prot_G01673 [chloroplast] + 0.0118793 prot_G01704 [chloroplast] + 0.0144323 prot_P56761 [chloroplast] + 0.00342562 prot_P56779 [chloroplast] + 0.00150243 prot_P56781 [chloroplast] + 0.0025454 prot_P56782 [chloroplast] + 0.00239724 prot_P56790 [chloroplast] + 0.00163125 prot_P60129 [chloroplast] + 0.00139477 prot_P61839 [chloroplast] + 0.00161446 prot_P62095 [chloroplast] + 0.00152104 prot_P62100 [chloroplast] + 0.00138054 prot_P62109 [chloroplast] + 0.00172321 prot_P62113 [chloroplast] → O2, oxygen [chloroplast] + 4 H+, proton [thylakoidLumen] + 2 Plastoquinol-9 [chloroplast]
   Genes: ATSah_0_CG10040 and ATSah_0_CG10560 and ATSah_0_CG11090 and ATSah_0_CG11100 and ATSah_0_1G15510 and ATSah_0_1G42560 and ATSah_0_1G60130 and ATSah_0_1G70900 and ATSah_0_2G15380 and ATSah_0_2G30860 and ATSah_0_3G30240 and ATSah_0_4G14820 and ATSah_0_5G64760 and AtCg00070 and AtCg00080 and AtCg00220 and AtCg00270 and AtCg00300 and AtCg00550 and AtCg00560 and AtCg00570 and AtCg00580 and AtCg00690 and AtCg00700